# Cardiolipin Biosynthesis CL(i-12:0/16:0/i-16:0/i-16:0) (SMP0315218)

Organism: Mus musculus
Category: Metabolite Pathway / Metabolic

## Summary
Cardiolipin (CL) is an important component of the inner mitochondrial membrane where it constitutes about 20% of the total lipid composition. It is essential for the optimal function of numerous enzymes that are involved in mitochondrial energy metabolism (Wikipedia). Cardiolipin biosynthesis occurs mainly in the mitochondria, but there also exists an alternative synthesis route for CDP-diacylglycerol that takes place in the endoplasmic reticulum. This second route may supplement this pathway. All membrane-localized enzymes are coloured dark green in the image. First, dihydroxyacetone phosphate (or glycerone phosphate) from glycolysis is used by the cytosolic enzyme glycerol-3-phosphate dehydrogenase [NAD(+)] to synthesize sn-glycerol 3-phosphate. Second, the mitochondrial outer membrane enzyme glycerol-3-phosphate acyltransferase esterifies an acyl-group to the sn-1 position of sn-glycerol 3-phosphate to form 1-acyl-sn-glycerol 3-phosphate (lysophosphatidic acid or LPA). Third, the enzyme 1-acyl-sn-glycerol-3-phosphate acyltransferase converts LPA into phosphatidic acid (PA or 1,2-diacyl-sn-glycerol 3-phosphate) by esterifying an acyl-group to the sn-2 position of the glycerol backbone. PA is then transferred to the inner mitochondrial membrane to continue cardiolipin synthesis. Fourth, magnesium-dependent phosphatidate cytidylyltransferase catalyzes the conversion of PA into CDP-diacylglycerol. Fifth, CDP-diacylglycerol--glycerol-3-phosphate 3-phosphatidyltransferase synthesizes phosphatidylglycerophosphate (PGP). Sixth, phosphatidylglycerophosphatase and protein-tyrosine phosphatase dephosphorylates PGP to form phosphatidylglycerol (PG). Last, cardiolipin synthase catalyzes the synthesis of cardiolipin by transferring a phosphatidyl group from a second CDP-diacylglycerol to PG. It requires a divalent metal cation cofactor.

## Proteins
Glycerol-3-phosphate dehydrogenase [NAD(+)], cytoplasmic (Gpd1, P13707); Glycerol-3-phosphate dehydrogenase [NAD(+)], cytoplasmic (Gpd1, Q5DTS5); 1-Acyl-sn-glycerol-3-phosphate acyltransferase epsilon (Agpat5, Q9D1E8); 1-acyl-sn-glycerol-3-phosphate acyltransferase epsilon (Agpat5, Q8CGN6); Phosphatidate cytidylyltransferase 2 (Cds2, Q99L43); Phosphatidate cytidylyltransferase 2 (Cds2, Q6NSU1); CDP-diacylglycerol--glycerol-3-phosphate 3-phosphatidyltransferase, mitochondrial (Pgs1, Q8BHF7); CDP-diacylglycerol--glycerol-3-phosphate 3-phosphatidyltransferase, mitochondrial (Pgs1, Q8R4R7); Phosphatidylglycerophosphatase and protein-tyrosine phosphatase 1 (Ptpmt1, Q66GT5); Phosphatidylglycerophosphatase and protein-tyrosine phosphatase 1 (Ptpmt1, Q9D622); Glycerol-3-phosphate acyltransferase; Cardiolipin synthase

## Genes in the diagram
Gpam, Crls1

## Metabolites
CDP-DG(i-16:0/i-16:0); Coenzyme A; Cytidine monophosphate; Cytidine triphosphate; Dihydroxyacetone phosphate; Glycerol 3-phosphate; Hydrogen Ion; Isododecanoyl-CoA; LysoPA(i-12:0/0:0); NAD; NADH; PG(16:0/16:0); Phosphate; Pyrophosphate; Water

## Reactions among these elements
1. Dihydroxyacetone phosphate + NADH => Glycerol 3-phosphate + NAD; catalysed by Glycerol-3-phosphate dehydrogenase [NAD(+)], cytoplasmic (Gpd1)
2. Isododecanoyl-CoA + Glycerol 3-phosphate => Coenzyme A + LysoPA(i-12:0/0:0); catalysed by Glycerol-3-phosphate acyltransferase

## References
PMID 3027100, PMID 3755721, PMID 3015943, PMID 1721057, PMID 16682971, PMID 16141072